One subsystem of AGORA2 Staphylococcus aureus M0075, a genome-scale metabolic model of Staphylococcus aureus M0075, version 2.01: 10 reactions and 9 genes.

1. 5aizc decarboxylase, EC 4.1.1.21
   5-amino-1-(5-phospho-D-ribosyl)imidazole-4-carboxylate + H+ -> 5-amino-1-(5-phospho-D-ribosyl)imidazole + CO2  (cytosol)
   Genes: (I889_RS04800 and I889_RS04795) or I889_RS04800 or I889_RS04795

2. adenosine hydrolase, EC 3.2.2.8
   Adenosine + H2O -> Adenine + D-ribose  (cytosol)
   Genes: I889_RS14445

3. Purine-Nucleoside Phosphorylase (Deoxyadenosine), EC 2.4.2.1
   2-deoxyadenosine + phosphate <-> 2-Deoxy-D-ribose 1-phosphate + Adenine  (cytosol)
   Genes: I889_RS13920 or I889_RS10455

4. Purine-Nucleoside Phosphorylase (Deoxyguanosine), EC 2.4.2.1, 2.4.2.4
   Deoxyguanosine + phosphate <-> 2-Deoxy-D-ribose 1-phosphate + Guanine  (cytosol)
   Genes: I889_RS13920 or I889_RS10455

5. Purine-Nucleoside Phosphorylase (Deoxyinosine), EC 2.4.2.1, 2.4.2.4
   Deoxyinosine + phosphate <-> 2-Deoxy-D-ribose 1-phosphate + Hypoxanthine  (cytosol)
   Genes: I889_RS13920 or I889_RS10455

6. Purine-Nucleoside Phosphorylase (Inosine), EC 2.4.2.1, 2.4.2.15
   Inosine + phosphate <-> Hypoxanthine + alpha-D-Ribose 1-phosphate  (cytosol)
   Genes: I889_RS10455 or I889_RS13920

7. Purine-Nucleoside Phosphorylase (Guanosine), EC 2.4.2.1, 2.4.2.15
   Guanosine + phosphate <-> Guanine + alpha-D-Ribose 1-phosphate  (cytosol)
   Genes: I889_RS13920 or I889_RS10455

8. 5-Nucleotidase (IMP), EC 3.1.3.5, 3.1.3.99
   H2O + IMP -> Inosine + phosphate  (cytosol)
   Genes: I889_RS13405

9. xanthine phosphoribosyltransferase, EC 2.4.2.22, 2.4.2.8
   5-Phospho-alpha-D-ribose 1-diphosphate + Xanthine -> Diphosphate + Xanthosine 5-phosphate  (cytosol)
   Genes: 1303780.3.2217.peg

10. Xanthine phosphoribosyltransferase, reversible, EC 2.4.2.22, 2.4.2.8
   Diphosphate + Xanthosine 5-phosphate <-> 5-Phospho-alpha-D-ribose 1-diphosphate + Xanthine  (cytosol)
   Genes: I889_RS15645 or I889_RS15140

Genes: I889_RS04800, I889_RS04795, I889_RS14445, I889_RS13405, I889_RS13920, I889_RS10455, 1303780.3.2217.peg, I889_RS15645, I889_RS15140

Subsystem: Purine catabolism